# De Novo Triacylglycerol Biosynthesis TG(10:0/i-24:0/22:0) (SMP0159072)

Organism: Bos taurus
Category: Metabolite Pathway / Metabolic
Propagated by homology from SMP0032391

## Description
A triglyceride (TG, triacylglycerol, TAG, or triacylglyceride) is an ester derived from glycerol and three fatty acids. Triglycerides are the main constituents of body fat in humans and other animals, as well as vegetable fat. They are also present in the blood to enable the bidirectional transference of adipose fat and blood glucose from the liver, and are a major component of human skin oils. (Wikipedia) De novo biosynthesis of triglycerides is also known as the phosphatidic acid pathway, and it is mainly associated with the liver and adipose tissue. All membrane-localized enzymes are coloured dark green in the image. First, dihydroxyacetone phosphate (or glycerone phosphate) from glycolysis is used by the cytosolic enzyme glycerol-3-phosphate dehydrogenase [NAD(+)] to synthesize sn-glycerol 3-phosphate. Second, the mitochondrial outer membrane enzyme glycerol-3-phosphate acyltransferase esterifies an acyl-group to the sn-1 position of sn-glycerol 3-phosphate to form 1-acyl-sn-glycerol 3-phosphate (lysophosphatidic acid or LPA). The next three steps are localized to the endoplasmic reticulum membrane. The enzyme 1-acyl-sn-glycerol-3-phosphate acyltransferase converts LPA into phosphatidic acid (1,2-diacyl-sn-glycerol 3-phosphate) by esterifying an acyl-group to the sn-2 position of the glycerol backbone. Next, magnesium-dependent phosphatidate phosphatase catalyzes the conversion of phosphatidic acid into diacylglycerol. Last, the enzyme diacylglycerol O-acyltransferase synthesizes triacylglycerol from diacylglycerol and a fatty acyl-CoA.

## Proteins
Glycerol-3-phosphate dehydrogenase [NAD(+)], cytoplasmic (GPD1, Q5EA88)

## Metabolites
Coenzyme A; Decanoyl-CoA; DG(10:0/i-24:0/0:0); Dihydroxyacetone phosphate; Docosanoyl-CoA; Glycerol 3-phosphate; Hydrogen Ion; Isotetracosanoyl-CoA; LysoPA(10:0/0:0); NAD; NADH; PA(10:0/i-24:0); Phosphate; TG(10:0/i-24:0/22:0); Water

## Reactions among these elements
1. Dihydroxyacetone phosphate + NADH => Glycerol 3-phosphate + NAD; catalyst: Glycerol-3-phosphate dehydrogenase [NAD(+)], cytoplasmic (GPD1)
2. Decanoyl-CoA + Glycerol 3-phosphate => Coenzyme A + LysoPA(10:0/0:0); catalyst: Glycerol-3-phosphate acyltransferase (GNPAT), glycerol-3-phosphate acyltransferase
3. LysoPA(10:0/0:0) + Isotetracosanoyl-CoA => Coenzyme A + PA(10:0/i-24:0); catalyst: 1-Acyl-sn-glycerol-3-phosphate acyltransferase (AGPAT1)
4. PA(10:0/i-24:0) + Water => DG(10:0/i-24:0/0:0) + Phosphate; catalyst: Phosphatidate phosphatase
5. DG(10:0/i-24:0/0:0) + Docosanoyl-CoA => TG(10:0/i-24:0/22:0) + Coenzyme A; catalyst: Diacylglycerol O-acyltransferase

## References
PMID 16305752, PMID 16276094, PMID 11860120, PMID 19393038, PMID 11827942, PMID 12077321